Metabolism of xenobiotics by cytochrome P450 in Mycolicibacterium mucogenicum DSM 44124
Subsystem of 1226753.6 (emmamglass/ProbioticsAndWomensHealth), a genome-scale metabolic model of Mycolicibacterium mucogenicum DSM 44124. It holds 30 reactions and 30 genes.
The model file names no subsystems; reactions are grouped by the subsystem or pathway that their identifiers have in BiGG, VMH, KEGG or MetaCyc, so a group may be only a fragment of its pathway.
The model names genes by KEGG entries, such as msm:MSMEG_0127. These are probably homologs, not this organism's own genes.

reaction | equation | compartment | EC | gene rule | PMID
Trichloroethanol:NAD+ oxidoreductase | Chloral hydrate + NADH + H+ ⇌ Trichloroethanol + H2O + NAD | cytosol | 1.1.1.1 | msm:MSMEG_0127 or gom:D7316_00146 or mjl:Mjls_1690 or laj:A0128_04240 or nfa:NFA_35620 or bxe:Bxe_B2518 or msm:MSMEG_1138 or mgro:FZ046_08955 or bpe:BP0777 or hpel:HZS54_15060 or myv:G155_05085 or msm:MSMEG_6834 or myv:G155_00805 or mdx:BTO20_12475 or lros:LROSL1_0550 or nog:GKE62_13780 or rha:RHA1_ro11170 or rha:RHA1_ro02684 or mmc:Mmcs_1096 or bts:Btus_1061 or msa:Mycsm_01089 or ret:RHE_CH00460 or sro:Sros_4357 or paus:NCTC13651_01146 | -
Chloral:NAD(P)+ oxidoreductase | NAD + Chloral hydrate → Trichloroacetate + NADH + 2 H+ | cytosol | 1.2.1.5 | roa:Pd630_LPD05887 | -
glutathione-S-transferase | 2,3-Epoxyaflatoxin B1 + GSH ⇌ Aflatoxin B1exo-8,9-epoxide-GSH | cytosol | 2.5.1.18 | rsy:RSUY_14130 or app:CAP2UW1_3233 or syx:SynWH7803_1528 or abs:AZOBR_p1130155 | -
1,1-Dichloroethylene-Epoxide:Glutathione S-(Chloroepoxyethyl)Transferase [2-(S-Glutathionyl)Acetyl-Chloride-Forming] | 2,2-Dichlorooxirane + GSH ⇌ 2-(S-Glutathionyl)acetyl chloride + H+ + Cl- | cytosol | 2.5.1.18 | rsy:RSUY_14130 or app:CAP2UW1_3233 or syx:SynWH7803_1528 or abs:AZOBR_p1130155 | -
Trichloroethene:Glutathione S-(1,2-Dichlorovinyl)Transferase | TCE + GSH ⇌ DCVG + H+ + Cl- | cytosol | 2.5.1.18 | rsy:RSUY_14130 or app:CAP2UW1_3233 or syx:SynWH7803_1528 or abs:AZOBR_p1130155 | -
2-(S-Glutathionyl)Acetyl-Chloride:Glutathione 2-(S-Glutathionyl)Acetyltransferase | GSH + 2-(S-Glutathionyl)acetyl chloride ⇌ 2-(S-Glutathionyl)acetyl glutathione + H+ + Cl- | cytosol | 2.5.1.18 | rsy:RSUY_14130 or app:CAP2UW1_3233 or syx:SynWH7803_1528 or abs:AZOBR_p1130155 | -
Chloroacetyl-Chloride:Glutathione S-Chloroacetyltransferase | Chloroacetyl chloride + GSH ⇌ S-(2-Chloroacetyl)glutathione + H+ + Cl- | cytosol | 2.5.1.18 | rsy:RSUY_14130 or app:CAP2UW1_3233 or syx:SynWH7803_1528 or abs:AZOBR_p1130155 | -
1-Nitro-5-Hydroxy-6-Glutathionyl-5,6-Dihydronaphthalene Glutathione-Lyase (Epoxide-Forming) | 1-Nitronaphthalene-5,6-oxide + GSH ⇌ 1-Nitro-5-hydroxy-6-glutathionyl-5,6-dihydronaphthalene | cytosol | 2.5.1.18 | rsy:RSUY_14130 or app:CAP2UW1_3233 or syx:SynWH7803_1528 or abs:AZOBR_p1130155 | -
1-Nitro-7-Hydroxy-8-Glutathionyl-7,8-Dihydronaphthalene Glutathione-Lyase (Epoxide-Forming) | 1-Nitronaphthalene-7,8-oxide + GSH ⇌ 1-Nitro-7-hydroxy-8-glutathionyl-7,8-dihydronaphthalene | cytosol | 2.5.1.18 | rsy:RSUY_14130 or app:CAP2UW1_3233 or syx:SynWH7803_1528 or abs:AZOBR_p1130155 | -
2,3-Dihydro-2-S-Glutathionyl-3-Hydroxy Bromobenzene Glutathione-Lyase (Epoxide-Forming) | Bromobenzene-2,3-oxide + GSH ⇌ 2,3-Dihydro-2-S-glutathionyl-3-hydroxy bromobenzene | cytosol | 2.5.1.18 | rsy:RSUY_14130 or app:CAP2UW1_3233 or syx:SynWH7803_1528 or abs:AZOBR_p1130155 | -
(1S)-Hydroxy-(2S)-Glutathionyl-1,2-Dihydronaphthalene Glutathione-Lyase (Epoxide-Forming) | (1S,2R)-Naphthalene epoxide + GSH ⇌ (1S)-Hydroxy-(2S)-glutathionyl-1,2-dihydronaphthalene | cytosol | 2.5.1.18 | rsy:RSUY_14130 or app:CAP2UW1_3233 or syx:SynWH7803_1528 or abs:AZOBR_p1130155 | -
S-(2,2-Dichloro-1-Hydroxy)Ethyl-Glutathione 2,2-Dichloroacetaldehyde-Lyase (Glutathione-Forming) | 2,2-Dichloroacetaldehyde + GSH ⇌ S-(2,2-Dichloro-1-hydroxy)ethyl glutathione | cytosol | 2.5.1.18 | rsy:RSUY_14130 or app:CAP2UW1_3233 or syx:SynWH7803_1528 or abs:AZOBR_p1130155 | -
4,5-Dihydro-4-Hydroxy-5-S-Glutathionyl-Benzo[A]Pyrene Glutathione-Lyase (Epoxide-Forming) | Benzo[a]pyrene-4,5-oxide + GSH ⇌ 4,5-Dihydro-4-hydroxy-5-S-glutathionyl-benzo[a]pyrene | cytosol | 2.5.1.18 | rsy:RSUY_14130 or app:CAP2UW1_3233 or syx:SynWH7803_1528 or abs:AZOBR_p1130155 | -
2-Bromoacetaldehyde:Glutathione S-(Formylmethyl)Transferase | 2-Bromoacetaldehyde + GSH ⇌ HBr + S-(Formylmethyl)glutathione + H+ | cytosol | 2.5.1.18 | rsy:RSUY_14130 or app:CAP2UW1_3233 or syx:SynWH7803_1528 or abs:AZOBR_p1130155 | -
1,2-Dibromoethane:Glutathione Ethylenetransferase | 1,2-Dibromoethane + GSH ⇌ Glutathione episulfonium ion + H+ + 2 HBr | cytosol | 2.5.1.18 | rsy:RSUY_14130 or app:CAP2UW1_3233 or syx:SynWH7803_1528 or abs:AZOBR_p1130155 | -
(1R)-Glutathionyl-(2R)-Hydroxy-1,2-Dihydronaphthalene Glutathione-Lyase (Epoxide-Forming) | GSH + (1S,2R)-Naphthalene epoxide ⇌ (1R)-Glutathionyl-(2R)-hydroxy-1,2-dihydronaphthalene | cytosol | 2.5.1.18 | rsy:RSUY_14130 or app:CAP2UW1_3233 or syx:SynWH7803_1528 or abs:AZOBR_p1130155 | -
3,4-Dihydro-3-Hydroxy-4-S-Glutathionyl Bromobenzene Glutathione-Lyase (Epoxide-Forming) | Bromobenzene-3,4-oxide + GSH ⇌ 3,4-Dihydro-3-hydroxy-4-S-glutathionyl bromobenzene | cytosol | 2.5.1.18 | rsy:RSUY_14130 or app:CAP2UW1_3233 or syx:SynWH7803_1528 or abs:AZOBR_p1130155 | -
1-Nitro-5-Glutathionyl-6-Hydroxy-5,6-Dihydronaphthalene Glutathione-Lyase (Epoxide-Forming) | GSH + 1-Nitronaphthalene-5,6-oxide ⇌ 1-Nitro-5-glutathionyl-6-hydroxy-5,6-dihydronaphthalene | cytosol | 2.5.1.18 | rsy:RSUY_14130 or app:CAP2UW1_3233 or syx:SynWH7803_1528 or abs:AZOBR_p1130155 | -
(1R)-Hydroxy-(2R)-Glutathionyl-1,2-Dihydronaphthalene Glutathione-Lyase (Epoxide-Forming) | (1R,2S)-Naphthalene epoxide + GSH ⇌ (1R)-Hydroxy-(2R)-glutathionyl-1,2-dihydronaphthalene | cytosol | 2.5.1.18 | rsy:RSUY_14130 or app:CAP2UW1_3233 or syx:SynWH7803_1528 or abs:AZOBR_p1130155 | -
1-Nitro-7-Glutathionyl-8-Hydroxy-7,8-Dihydronaphthalene Glutathione-Lyase (Epoxide-Forming) | GSH + 1-Nitronaphthalene-7,8-oxide ⇌ 1-Nitro-7-glutathionyl-8-hydroxy-7,8-dihydronaphthalene | cytosol | 2.5.1.18 | rsy:RSUY_14130 or app:CAP2UW1_3233 or syx:SynWH7803_1528 or abs:AZOBR_p1130155 | -
bromobenzene-3,4-oxide hydrolase | H2O + Bromobenzene-3,4-oxide ⇌ Bromobenzene-3,4-dihydrodiol | cytosol | 3.3.2.9 | fal:FRAAL3740 | -
(1R,2S)-naphthalene 1,2-oxide hydrolase | H2O + (1R,2S)-Naphthalene epoxide ⇌ trans-1,2-Dihydronaphthalene-1,2-diol | cytosol | 3.3.2.9 | fal:FRAAL3740 | -
epoxide hydrolase | H2O + 2,3-Epoxyaflatoxin B1 ⇌ Aflatoxin B1 diol | cytosol | 3.3.2.9 | fal:FRAAL3740 | -
microsomal epoxide hydrolase | 1a,11b-Dihydro-4,9-dimethylbenz[a]anthra[3,4-b]oxirene + H2O ⇌ trans-3,4-Dihydro-3,4-dihydroxy-7,12-dimethylbenz[a]anthracene | cytosol | 3.3.2.9 | fal:FRAAL3740 | -
(1S,2R)-naphthalene 1,2-oxide hydrolase | H2O + (1S,2R)-Naphthalene epoxide ⇌ 1,2-Dihydronaphthalene-1,2-diol | cytosol | 3.3.2.9 | fal:FRAAL3740 | -
benzo[a]pyrene-7,8-oxide hydrolase | Benzo[a]pyrene-7,8-oxide + H2O ⇌ Benzo[a]pyrene-cis-7,8-dihydrodiol | cytosol | 3.3.2.9 | fal:FRAAL3740 | -
7,8-dihydro-7-hydroxy-8-S-glutathionyl-benzo[a]pyrene hydrolase | Benzo[a]pyrene-cis-7,8-dihydrodiol + GSH ⇌ 7,8-Dihydro-7-hydroxy-8-S-glutathionyl-benzo[a]pyrene + H2O | cytosol | 2.5.1.18 | rsy:RSUY_14130 or app:CAP2UW1_3233 or syx:SynWH7803_1528 or abs:AZOBR_p1130155 | -
1-nitronaphthalene-5,6-oxide hydrolase | H2O + 1-Nitronaphthalene-5,6-oxide ⇌ 1,2-Dihydro-5-nitro-1,2-naphthalenediol | cytosol | 3.3.2.9 | fal:FRAAL3740 | -
microsomal epoxide hydrolase | 7,12-Dimethylbenz[a]anthracene 5,6-oxide + H2O ⇌ trans-5,6-Dihydro-5,6-dihydroxy-7,12-dimethylbenz[a]anthracene | cytosol | 3.3.2.9 | fal:FRAAL3740 | -
bromobenzene-2,3-oxide hydrolase | H2O + Bromobenzene-2,3-oxide ⇌ Bromobenzene-2,3-dihydrodiol | cytosol | 3.3.2.9 | fal:FRAAL3740 | -

Genes: msm:MSMEG_0127, gom:D7316_00146, mjl:Mjls_1690, laj:A0128_04240, nfa:NFA_35620, bxe:Bxe_B2518, msm:MSMEG_1138, mgro:FZ046_08955, bpe:BP0777, hpel:HZS54_15060, myv:G155_05085, msm:MSMEG_6834, myv:G155_00805, mdx:BTO20_12475, lros:LROSL1_0550, nog:GKE62_13780, rha:RHA1_ro11170, rha:RHA1_ro02684, mmc:Mmcs_1096, bts:Btus_1061, msa:Mycsm_01089, ret:RHE_CH00460, sro:Sros_4357, paus:NCTC13651_01146, roa:Pd630_LPD05887, rsy:RSUY_14130, app:CAP2UW1_3233, syx:SynWH7803_1528, abs:AZOBR_p1130155, fal:FRAAL3740